One subsystem of AGORA2 Mycobacterium abscessus M24, a genome-scale metabolic model of Mycobacterium abscessus M24, version 2.01: 4 reactions and 3 genes.
Reactions are grouped by the subsystem they have in other AGORA2 strains.

reaction | equation | compartment | EC | gene rule | PMID
5-aminosalicylic acid acetylation | 5-Aminosalicylic Acid (Mesalamine) + Acetyl-CoA -> N-Acetyl-5-Aminosalicylic Acid + Coenzyme A | cytoplasm | - | 1162284.3.1594_47.peg | -
Glycerone Phosphate Phosphohydrolase (Fostamatinib) | O2 [extracellular] + R788 (Fostamatinib) [extracellular] -> Carbon dioxide [extracellular] + proton [cytoplasm] + hydrogenphosphate [cytoplasm] + R406 [extracellular] | several | - | 1162284.3.1786.peg | -
Cytidine Deaminase (Gemcitabine) | Gemcitabine + Water + proton -> 2,2-Difluorodeoxyuridine + Ammonium | cytoplasm | - | 1162284.3.365.peg | -
5-aminosalicylic acid acetylation | Acetyl-CoA + Isoniazid <-> N-Acetylisoniazid + Coenzyme A | cytoplasm | - | 1162284.3.1594_47.peg | -

Genes: 1162284.3.1594_47.peg, 1162284.3.1786.peg, 1162284.3.365.peg

Subsystem: Drug metabolism